Thiamine metabolism in an organism or community that the file does not name
Subsystem of DS_GAPFILLED (AmDeep/Metabolic-Modelling-Project), a genome-scale metabolic model of an organism or community that the file does not name. It holds 11 reactions.
The model file names no subsystems; reactions are grouped by the subsystem or pathway that their identifiers have in BiGG, VMH, KEGG or MetaCyc, so a group may be only a fragment of its pathway.

1. ATP:thiamine diphosphotransferase (rxn00440_c0), EC 2.7.6.2
   ATP + Thiamin => AMP + TPP + H+  (cytosol)
   Rhea 11577, 11579; KEGG R00619; MetaNetX MNXR104886, MNXR138867

2. ATP:thiamine-diphosphate phosphotransferase (rxn00437_c0), EC 2.7.6.2, 2.7.4.15
   ATP + TPP <=> ADP + Thiamin triphosphate  (cytosol)
   Rhea 11243; KEGG R00616; MetaNetX MNXR104888

3. Thiamin-triphosphate phosphohydrolase (rxn00439_c0), EC 3.6.1.28
   H2O + Thiamin triphosphate => Phosphate + TPP + H+  (cytosol)
   Rhea 11745, 11747; KEGG R00618; MetaNetX MNXR104825

4. thiamin monophosphate phosphohydrolase (rxn01539_c0), EC 3.1.3.100, 3.1.3.-, 3.1.3.2
   Phosphate + Thiamin <=> H2O + Thiamine phosphate  (cytosol)
   Rhea 47951, 47949; KEGG R02135; MetaNetX MNXR104823, MNXR138861

5. thiamin monophosphate phosphohydrolase_d0 (rxn01539_d0), EC 3.1.3.100, 3.1.3.-, 3.1.3.2
   Phosphate + Thiamin <=> H2O + Thiamine phosphate  (d0)
   Rhea 47951, 47949; KEGG R02135; MetaNetX MNXR104823, MNXR138861

6. ATP:4-amino-5-hydroxymethyl-2-methylpyrimidine 5-phosphotransferase (rxn02484_d0), EC 2.7.1.49
   ATP + Toxopyrimidine => ADP + H+ + 4-Amino-5-phosphomethyl-2-methylpyrimidine  (d0)
   Rhea 23097, 23099; KEGG R03471; MetaNetX MNXR100664

7. ATP:4-amino-2-methyl-5-phosphomethylpyrimidine phosphotransferase (rxn03108_d0), EC 2.7.4.7
   ATP + H+ + 4-Amino-5-phosphomethyl-2-methylpyrimidine <=> ADP + 4-Amino-2-methyl-5-diphosphomethylpyrimidine  (d0)
   Rhea 19894, 19896; KEGG R04509; MetaNetX MNXR103045

8. 2-methyl-4-amino-5-hydroxymethylpyrimidine-diphosphate:4-methyl-5-(2-phosphoethyl)-thiazole 2-methyl-4-aminopyridine-5-methenyltransferase_d0 (rxn02305_d0), EC 2.5.1.3
   4-Methyl-5--2-phosphoethyl-thiazole + 4-Amino-2-methyl-5-diphosphomethylpyrimidine => PPi + Thiamine phosphate  (d0)
   Rhea 22329, 22331; KEGG R03223; MetaNetX MNXR104908

9. thiC (gene name)_d0 (rxn20643_d0), EC 4.1.99.17
   S-Adenosyl-L-methionine + AIR <=> Formate + L-Methionine + 2 H+ + CO + 4-Amino-5-phosphomethyl-2-methylpyrimidine + 5'-Deoxyadenosine  (d0)
   KEGG R03472

10. ATP:4-methyl-5-(2-hydroxyethyl)-thiazole 2-phosphotransferase (rxn03075_c0), EC 2.7.1.50
   ATP + 4-Methyl-5--2-hydroxyethyl-thiazole => ADP + H+ + 4-Methyl-5--2-phosphoethyl-thiazole  (cytosol)
   Rhea 24213, 24215; KEGG R04448; MetaNetX MNXR100611

11. 1-Deoxy-D-xylulose-5-phosphate pyruvate-lyase (carboxylating) (rxn03909_d0), EC 2.2.1.7
   Pyruvate + H+ + Glyceraldehyde3-phosphate => CO2 + 1-deoxy-D-xylulose5-phosphate  (d0)
   Rhea 12608, 12606; KEGG R05636; MetaNetX MNXR97831